Alcanivorax-pacificus (paromita98/RECONSTRUCTION-OF-GENOME-SCALE-METABOLIC-MODEL), a genome-scale metabolic model of Isoalcanivorax pacificus: subsystems with one or two reactions (part 3 of 4)

D-xylose degradation I
1. ATP:D-xylulose 5-phosphotransferase, EC 2.7.1.17
   ATP + D-Lyxulose -> H+ + ADP + D-Xylulose5-phosphate  (cytosol)

L-histidine degradation III
1. 5,10-Methenyltetrahydrofolate 5-hydrolase(decyclizing), EC 3.5.4.9
   H2O + 5-10-Methenyltetrahydrofolate <-> H+ + 10-Formyltetrahydrofolate  (cytosol)
   Genes: NZ_CP004387_1_2198625_2199458

tetrahydrofolate salvage from 5,10-methenyltetrahydrofolate
1. 5,10-Methenyltetrahydrofolate 5-hydrolase(decyclizing), EC 3.5.4.9
   H2O + 5-10-Methenyltetrahydrofolate <-> H+ + 10-Formyltetrahydrofolate  (cytosol)
   Genes: NZ_CP004387_1_2198625_2199458
2. 10-Formyltetrahydrofolate:5'-phosphoribosylglycinamide formyltransferase, EC 2.1.2.2
   10-Formyltetrahydrofolate + GAR <-> H+ + Tetrahydrofolate + N-Formyl-GAR  (cytosol)

geranyl diphosphate biosynthesis
1. Dimethylallyl-diphosphate:isopentenyl-diphosphate, EC 2.5.1.1
   Isopentenyldiphosphate + DMAPP <-> PPi + H+ + Geranyldiphosphate  (cytosol)

trans, trans-farnesyl diphosphate biosynthesis
1. Dimethylallyl-diphosphate:isopentenyl-diphosphate, EC 2.5.1.1
   Isopentenyldiphosphate + DMAPP <-> PPi + H+ + Geranyldiphosphate  (cytosol)
2. Geranyl-diphosphate:isopentenyl-diphosphate geranyltrans-transferase, EC 2.5.1.10
   Isopentenyldiphosphate + Geranyldiphosphate -> PPi + H+ + Farnesyldiphosphate  (cytosol)

(3S)-linalool biosynthesis
1. Dimethylallyl-diphosphate:isopentenyl-diphosphate, EC 2.5.1.1
   Isopentenyldiphosphate + DMAPP <-> PPi + H+ + Geranyldiphosphate  (cytosol)

linalool biosynthesis I
1. Dimethylallyl-diphosphate:isopentenyl-diphosphate, EC 2.5.1.1
   Isopentenyldiphosphate + DMAPP <-> PPi + H+ + Geranyldiphosphate  (cytosol)

ipsdienol biosynthesis
1. Dimethylallyl-diphosphate:isopentenyl-diphosphate, EC 2.5.1.1
   Isopentenyldiphosphate + DMAPP <-> PPi + H+ + Geranyldiphosphate  (cytosol)

viridicatumtoxin biosynthesis
1. Dimethylallyl-diphosphate:isopentenyl-diphosphate, EC 2.5.1.1
   Isopentenyldiphosphate + DMAPP <-> PPi + H+ + Geranyldiphosphate  (cytosol)

(3R)-linalool biosynthesis
1. Dimethylallyl-diphosphate:isopentenyl-diphosphate, EC 2.5.1.1
   Isopentenyldiphosphate + DMAPP <-> PPi + H+ + Geranyldiphosphate  (cytosol)

taurine degradation III
1. Taurine:2-oxoglutarate aminotransferase, EC 2.6.1.55
   2-Oxoglutarate + Taurine -> L-Glutamate + Sulfoacetaldehyde  (cytosol)

vitamin B6 degradation
1. Pyridoxine:oxygen oxidoreductase (deaminating), EC 1.1.3.12
   O2 + Pyridoxol -> H2O2 + Pyridoxal  (cytosol)
   Genes: NZ_CP004387_1_2574997_2573390 or NZ_CP004387_1_913642_912062

bacilysin biosynthesis
1. Chorismate pyruvatemutase, EC 5.4.99.5
   Chorismate -> Prephenate  (cytosol)

4-aminobenzoate biosynthesis
1. chorismate:L-glutamine aminotransferase, EC 2.6.1.85, 6.3.5.8
   L-Glutamine + Chorismate <-> L-Glutamate + ADC  (cytosol)
   Genes: (NZ_CP004387_1_2135882_2136637 or NZ_CP004387_1_3271473_3270019) and NZ_CP004387_1_3199567_3197945
2. 4-amino-4-deoxychorismate pyruvate-lyase, EC 4.1.3.38
   ADC -> H+ + Pyruvate + ABEE  (cytosol)

chloramphenicol biosynthesis
1. chorismate:L-glutamine aminotransferase, EC 2.6.1.85, 6.3.5.8
   L-Glutamine + Chorismate <-> L-Glutamate + ADC  (cytosol)
   Genes: (NZ_CP004387_1_2135882_2136637 or NZ_CP004387_1_3271473_3270019) and NZ_CP004387_1_3199567_3197945

3-dimethylallyl-4-hydroxybenzoate biosynthesis
1. Prephenate:NAD+ oxidoreductase(decarboxylating), EC 1.3.1.12
   NAD + Prephenate -> CO2 + NADH + p-hydroxyphenylpyruvate  (cytosol)

L-carnitine biosynthesis
1. (R)-Lactaldehyde:NAD+ 2-oxidoreductase, EC 1.2.1.47
   H2O + NAD + D-Lactaldehyde -> 2 H+ + NADH + D-Lactate  (cytosol)
   Genes: NZ_CP004387_1_1313383_1312028 or NZ_CP004387_1_1556292_1557737 or NZ_CP004387_1_1605592_1607118 or NZ_CP004387_1_773321_771885
2. 4-Trimethylammoniobutanal:NAD+ 1-oxidoreductase, EC 1.2.1.47
   H2O + NAD + 4-Trimethylammoniobutanal <-> 2 H+ + NADH + gamma-butyrobetaine  (cytosol)
   Genes: NZ_CP004387_1_122227_120842 or NZ_CP004387_1_1313383_1312028 or NZ_CP004387_1_1556292_1557737 or NZ_CP004387_1_1605592_1607118 or NZ_CP004387_1_2084304_2082997 or NZ_CP004387_1_2840648_2839215 or NZ_CP004387_1_773321_771885

D-gluconate degradation
1. ATP:D-Gluconate 6-phosphotransferase, EC 2.7.1.12
   ATP + GLCN -> H+ + ADP + 6-Phospho-D-gluconate  (cytosol)

3-dehydroquinate biosynthesis I
1. Phosphoenolpyruvate:D-erythrose-4-phosphate C-(1-carboxyvinyl)transferase (phosphate hydrolysing, 2-carboxy-2-oxoethyl-forming), EC 2.5.1.54, 4.1.2.15
   H2O + Phosphoenolpyruvate + D-Erythrose4-phosphate -> Phosphate + DAHP  (cytosol)
   Genes: NZ_CP004387_1_1896072_1895002 or NZ_CP004387_1_3392173_3393129
2. 2-Dehydro-3-deoxy-D-arabino-heptonate 7-phosphate phosphate-lyase (cyclyzing), EC 4.2.3.4, 4.6.1.3
   DAHP -> Phosphate + 5-Dehydroquinate  (cytosol)
   Genes: NZ_CP004387_1_354370_355440

propanoyl CoA degradation I
1. Propanoyl-CoA:carbon-dioxide ligase (ADP-forming), EC 6.4.1.3
   ATP + H2CO3 + Propionyl-CoA -> Phosphate + H+ + ADP + D-methylmalonyl-CoA  (cytosol)
   Genes: NZ_CP004387_1_1924425_1922467 and (NZ_CP004387_1_1926837_1925233 or NZ_CP004387_1_2286497_2287969)
2. butanoyl-CoA:carbon-dioxide ligase (ADP-forming), EC 6.4.1.3
   4 H+ + ATP + H2CO3 + Butyryl-CoA -> Phosphate + ADP + Ethylmalonyl-CoA  (cytosol)
   Genes: NZ_CP004387_1_1924425_1922467 and (NZ_CP004387_1_1926837_1925233 or NZ_CP004387_1_2286497_2287969)

D-glucuronate degradation I
1. Xylitol:NADP+ 4-oxidoreductase (L-xylulose-forming), EC 1.1.1.10
   NADP + Xylitol <-> H+ + NADPH + L-Lyxulose  (cytosol)

thiosulfate disproportionation IV (rhodanese)
1. thiosulfate:cyanide sulfurtranserase, EC 2.8.1.1
   HCN + H2S2O3 -> H+ + Sulfite + Thiocyanate  (cytosol)

L-arginine degradation VIII (arginine oxidase pathway)
1. 4-Guanidinobutanal:NAD+ 1-oxidoreductase, EC 1.2.1.54
   H2O + NAD + 4-Guanidinobutanal <-> 2 H+ + NADH + 4-Guanidinobutanoate  (cytosol)
   Genes: NZ_CP004387_1_1556292_1557737 or NZ_CP004387_1_1605592_1607118 or NZ_CP004387_1_773321_771885
2. 4-Guanidinobutanoate amidinohydrolase, EC 3.5.3.7
   H2O + 4-Guanidinobutanoate -> Urea + GABA  (cytosol)

L-arginine degradation XI
1. 4-Guanidinobutanoate amidinohydrolase, EC 3.5.3.7
   H2O + 4-Guanidinobutanoate -> Urea + GABA  (cytosol)

L-arginine degradation XII
1. 4-Guanidinobutanoate amidinohydrolase, EC 3.5.3.7
   H2O + 4-Guanidinobutanoate -> Urea + GABA  (cytosol)

methyl phomopsenoate biosynthesis
1. Geranyl-diphosphate:isopentenyl-diphosphate geranyltrans-transferase, EC 2.5.1.10
   Isopentenyldiphosphate + Geranyldiphosphate -> PPi + H+ + Farnesyldiphosphate  (cytosol)
2. trans,trans-Farnesyl-diphosphate:isopentenyl-diphosphate farnesyltranstransferase, EC 2.5.1.29
   Isopentenyldiphosphate + Farnesyldiphosphate -> PPi + H+ + Geranylgeranyl diphosphate  (cytosol)

geranylgeranyl diphosphate biosynthesis
1. trans,trans-Farnesyl-diphosphate:isopentenyl-diphosphate farnesyltranstransferase, EC 2.5.1.29
   Isopentenyldiphosphate + Farnesyldiphosphate -> PPi + H+ + Geranylgeranyl diphosphate  (cytosol)

fusicoccin A biosynthesis
1. trans,trans-Farnesyl-diphosphate:isopentenyl-diphosphate farnesyltranstransferase, EC 2.5.1.29
   Isopentenyldiphosphate + Farnesyldiphosphate -> PPi + H+ + Geranylgeranyl diphosphate  (cytosol)

plaunotol biosynthesis
1. trans,trans-Farnesyl-diphosphate:isopentenyl-diphosphate farnesyltranstransferase, EC 2.5.1.29
   Isopentenyldiphosphate + Farnesyldiphosphate -> PPi + H+ + Geranylgeranyl diphosphate  (cytosol)

paspaline biosynthesis
1. trans,trans-Farnesyl-diphosphate:isopentenyl-diphosphate farnesyltranstransferase, EC 2.5.1.29
   Isopentenyldiphosphate + Farnesyldiphosphate -> PPi + H+ + Geranylgeranyl diphosphate  (cytosol)

brassicicene C biosynthesis
1. trans,trans-Farnesyl-diphosphate:isopentenyl-diphosphate farnesyltranstransferase, EC 2.5.1.29
   Isopentenyldiphosphate + Farnesyldiphosphate -> PPi + H+ + Geranylgeranyl diphosphate  (cytosol)

ophiobolin F biosynthesis
1. trans,trans-Farnesyl-diphosphate:isopentenyl-diphosphate farnesyltranstransferase, EC 2.5.1.29
   Isopentenyldiphosphate + Farnesyldiphosphate -> PPi + H+ + Geranylgeranyl diphosphate  (cytosol)

(S)-reticuline biosynthesis II
1. 3,4-Dihydroxy-L-phenylalanine:2-oxoglutarate aminotransferase, EC 2.6.1.49
   2-Oxoglutarate + L-Dopa <-> L-Glutamate + 3-(3,4-Dihydroxyphenyl)pyruvate  (cytosol)
   Genes: NZ_CP004387_1_1556280_1557737 or NZ_CP004387_1_1605592_1607118 or NZ_CP004387_1_773321_771864

ferrichrome A biosynthesis
1. (S)-3-Hydroxy-3-methylglutaryl-CoA hydro-lyase (trans-3-methylglutaconyl-CoA-forming), EC 4.2.1.18
   HMG-CoA <-> H2O + 3-Methylglutaconyl-CoA  (cytosol)
   Genes: NZ_CP004387_1_1925187_1924450

chitin derivatives degradation
1. N-Acetyl-D-glucosamine 1-phosphate 1,6-phosphomutase, EC 5.4.2.3, 2.7.5.2
   N-Acetyl-D-glucosamine 6-phosphate <-> N-Acetyl-D-glucosamine1-phosphate  (cytosol)

pyrimidine deoxyribonucleosides salvage
1. 5,10-Methylenetetrahydrofolate:dUMP C-methyltransferase, EC 2.1.1.45
   5-10-Methylenetetrahydrofolate + dUMP -> Dihydrofolate + dTMP  (cytosol)
   Genes: NZ_CP004387_1_239327_240157
2. TMDSf, EC 2.1.1.45
   5-10-Methylenetetrahydrofolate + dUMP + FMNH2 <-> H+ + FMN + Tetrahydrofolate + dTMP  (cytosol)
   Genes: NZ_CP004387_1_239327_240157

phenylethylamine degradation I
1. Tryptamine:oxygen oxidoreductase(deaminating)(flavin-containing), EC 1.4.3.22
   H2O + O2 + Tryptamine -> NH3 + H2O2 + Indoleacetaldehyde  (cytosol)
2. Phenylacetaldehyde:NAD+ oxidoreductase, EC 1.2.1.5
   H2O + NAD + alpha-Tolualdehyde <-> H+ + NADH + PACT  (cytosol)
   Genes: NZ_CP004387_1_1556280_1557737 or NZ_CP004387_1_1605592_1607118 or NZ_CP004387_1_773321_771885

L-tryptophan degradation VI (via tryptamine)
1. Tryptamine:oxygen oxidoreductase(deaminating)(flavin-containing), EC 1.4.3.22
   H2O + O2 + Tryptamine -> NH3 + H2O2 + Indoleacetaldehyde  (cytosol)
2. indole-3-acetaldehyde:oxygen oxidoreductase, EC 1.2.3.7
   H2O + O2 + Indoleacetaldehyde -> H+ + H2O2 + Indoleacetate  (cytosol)

melatonin degradation II
1. Tryptamine:oxygen oxidoreductase(deaminating)(flavin-containing), EC 1.4.3.22
   H2O + O2 + Tryptamine -> NH3 + H2O2 + Indoleacetaldehyde  (cytosol)

TYR-DEG-4HPAC
1. Tryptamine:oxygen oxidoreductase(deaminating)(flavin-containing), EC 1.4.3.22
   H2O + O2 + Tryptamine -> NH3 + H2O2 + Indoleacetaldehyde  (cytosol)
2. 4-Hydroxyphenylacetaldehyde:NAD+ oxidoreductase, EC 1.2.1.5
   H2O + NAD + 4-Hydroxyphenylacetaldehyde <-> 2 H+ + NADH + 4-Hydroxyphenylacetate  (cytosol)
   Genes: NZ_CP004387_1_1313263_1312028 or NZ_CP004387_1_1556280_1557737 or NZ_CP004387_1_773351_771888

ferulate degradation
1. Ferulate:CoA ligase (AMP-forming), EC 6.2.1.34
   ATP + CoA + Ferulate -> PPi + H+ + AMP + Feruloyl-CoA  (cytosol)
   Genes: NZ_CP004387_1_1498127_1499629 or NZ_CP004387_1_2578865_2577330

methylglyoxal degradation II
1. (S)-Lactaldehyde:NADP+ oxidoreductase, EC 1.1.1.283
   H+ + NADPH + 2-Oxopropanal -> NADP + L-Lactaldehyde  (cytosol)

L-lysine degradation III
1. 5-Aminopentanoate:2-oxoglutarate aminotransferase, EC 2.6.1.48
   2-Oxoglutarate + 5-Aminopentanoate <-> L-Glutamate + 5-Oxopentanoate  (cytosol)
   Genes: NZ_CP004387_1_770603_769398
2. glutarate-semialdehyde:NAD+ oxidoreductase, EC 1.2.1.20
   H2O + NAD + 5-Oxopentanoate <-> 2 H+ + NADH + Glutarate  (cytosol)
   Genes: NZ_CP004387_1_1313383_1312028 or NZ_CP004387_1_1556292_1557737 or NZ_CP004387_1_1605592_1607118 or NZ_CP004387_1_2756775_2758070 or NZ_CP004387_1_2840648_2839215 or NZ_CP004387_1_732242_733525 or NZ_CP004387_1_773321_771885

DIBOA-glucoside biosynthesis
1. (1S,2R)-1-C-(indol-3-yl)glycerol 3-phosphate D-glyceraldehyde-3-phosphate-lyase, EC 4.2.1.20
   Indoleglycerol phosphate <-> indol + Glyceraldehyde3-phosphate  (cytosol)
   Genes: NZ_CP004387_1_1835619_1836788 and NZ_CP004387_1_1836810_1837607

(S,S)-butanediol degradation
1. (S,S)-Butane-2,3-diol:NAD+ oxidoreductase, EC 1.1.1.76
   NAD + (S,S)-2,3-Butanediol <-> H+ + NADH + ACTN  (cytosol)

(S,S)-butanediol biosynthesis
1. (S,S)-Butane-2,3-diol:NAD+ oxidoreductase, EC 1.1.1.76
   NAD + (S,S)-2,3-Butanediol <-> H+ + NADH + ACTN  (cytosol)

glycerol degradation III
1. Propane-1,3-diol:NAD+ 1-oxidoreductase, EC 1.1.1.1
   H+ + NADH + Propanal <-> NAD + Optal  (cytosol)

D-carnitine degradation II
1. Carnitine:NAD+ 3-oxidoreductase, EC 1.1.1.108
   NAD + Carnitine <-> H+ + NADH + 3-Dehydrocarnitine  (cytosol)

quinate degradation II
1. Shikimate:NADP+ 3-oxidoreductase, EC 1.1.1.25
   NADP + Shikimate <-> H+ + NADPH + 3-Dehydroshikimate  (cytosol)
   Genes: NZ_CP004387_1_35959_36753
2. 3-Dehydroquinate hydro-lyase, EC 4.2.1.10
   5-Dehydroquinate -> H2O + 3-Dehydroshikimate  (cytosol)

L-arabinose degradation V
1. L-Arabinonate hydro-lyase, EC 4.2.1.25
   L-Arabinonate -> H2O + 2-Dehydro-3-deoxy-L-pentonate  (cytosol)
   Genes: NZ_CP004387_1_466888_465050

phenylethylamine degradation II
1. Phenylacetaldehyde:NAD+ oxidoreductase, EC 1.2.1.5
   H2O + NAD + alpha-Tolualdehyde <-> H+ + NADH + PACT  (cytosol)
   Genes: NZ_CP004387_1_1556280_1557737 or NZ_CP004387_1_1605592_1607118 or NZ_CP004387_1_773321_771885

styrene degradation
1. Phenylacetaldehyde:NAD+ oxidoreductase, EC 1.2.1.5
   H2O + NAD + alpha-Tolualdehyde <-> H+ + NADH + PACT  (cytosol)
   Genes: NZ_CP004387_1_1556280_1557737 or NZ_CP004387_1_1605592_1607118 or NZ_CP004387_1_773321_771885

phenylethanol degradation
1. Phenylacetaldehyde:NAD+ oxidoreductase, EC 1.2.1.5
   H2O + NAD + alpha-Tolualdehyde <-> H+ + NADH + PACT  (cytosol)
   Genes: NZ_CP004387_1_1556280_1557737 or NZ_CP004387_1_1605592_1607118 or NZ_CP004387_1_773321_771885

glycine betaine biosynthesis III (plants)
1. p-cumic alcohol:NAD+ oxidoreductase, EC 1.2.1.8
   H2O + Betaine aldehyde + NAD -> 2 H+ + NADH + BET  (cytosol)
   Genes: NZ_CP004387_1_1313407_1312079 or NZ_CP004387_1_1556280_1557737 or NZ_CP004387_1_1605592_1607118 or NZ_CP004387_1_2574997_2573390 or NZ_CP004387_1_2756643_2758037 or NZ_CP004387_1_2840648_2839215 or NZ_CP004387_1_773321_771885 or NZ_CP004387_1_913642_912062
2. p-Cumic alcohol:NADP+ oxidoreductase, EC 1.2.1.8
   H2O + Betaine aldehyde + NADP <-> 2 H+ + NADPH + BET  (cytosol)
   Genes: NZ_CP004387_1_1313407_1312079 or NZ_CP004387_1_1556280_1557737 or NZ_CP004387_1_1605592_1607118 or NZ_CP004387_1_2574997_2573390 or NZ_CP004387_1_2756643_2758037 or NZ_CP004387_1_2840648_2839215 or NZ_CP004387_1_773321_771885 or NZ_CP004387_1_913642_912062

glycine betaine biosynthesis II (Gram-positive bacteria)
1. p-cumic alcohol:NAD+ oxidoreductase, EC 1.2.1.8
   H2O + Betaine aldehyde + NAD -> 2 H+ + NADH + BET  (cytosol)
   Genes: NZ_CP004387_1_1313407_1312079 or NZ_CP004387_1_1556280_1557737 or NZ_CP004387_1_1605592_1607118 or NZ_CP004387_1_2574997_2573390 or NZ_CP004387_1_2756643_2758037 or NZ_CP004387_1_2840648_2839215 or NZ_CP004387_1_773321_771885 or NZ_CP004387_1_913642_912062
2. p-Cumic alcohol:NADP+ oxidoreductase, EC 1.2.1.8
   H2O + Betaine aldehyde + NADP <-> 2 H+ + NADPH + BET  (cytosol)
   Genes: NZ_CP004387_1_1313407_1312079 or NZ_CP004387_1_1556280_1557737 or NZ_CP004387_1_1605592_1607118 or NZ_CP004387_1_2574997_2573390 or NZ_CP004387_1_2756643_2758037 or NZ_CP004387_1_2840648_2839215 or NZ_CP004387_1_773321_771885 or NZ_CP004387_1_913642_912062

beta-alanine biosynthesis IV
1. p-cumic alcohol:NAD+ oxidoreductase, EC 1.2.1.8
   H2O + Betaine aldehyde + NAD -> 2 H+ + NADH + BET  (cytosol)
   Genes: NZ_CP004387_1_1313407_1312079 or NZ_CP004387_1_1556280_1557737 or NZ_CP004387_1_1605592_1607118 or NZ_CP004387_1_2574997_2573390 or NZ_CP004387_1_2756643_2758037 or NZ_CP004387_1_2840648_2839215 or NZ_CP004387_1_773321_771885 or NZ_CP004387_1_913642_912062
2. p-Cumic alcohol:NADP+ oxidoreductase, EC 1.2.1.8
   H2O + Betaine aldehyde + NADP <-> 2 H+ + NADPH + BET  (cytosol)
   Genes: NZ_CP004387_1_1313407_1312079 or NZ_CP004387_1_1556280_1557737 or NZ_CP004387_1_1605592_1607118 or NZ_CP004387_1_2574997_2573390 or NZ_CP004387_1_2756643_2758037 or NZ_CP004387_1_2840648_2839215 or NZ_CP004387_1_773321_771885 or NZ_CP004387_1_913642_912062

capsiconiate biosynthesis
1. coniferyl alcohol:NADP+ oxidoreductase, EC 1.1.1.195
   NADP + Coniferol <-> H+ + NADPH + Ferulaldehyde  (cytosol)
   Genes: NZ_CP004387_1_1623143_1621977 or NZ_CP004387_1_2061298_2062341

C20 prostanoid biosynthesis
1. (5Z,13E)-(15S)-9alpha,11alpha,15-trihydroxyprosta-5,13-dienoate:NADP+ 11-oxidoreductase, EC 1.1.1.188
   NADP + PGF2a <-> H+ + NADPH + Prostaglandin D2  (cytosol)
   Genes: NZ_CP004387_1_851884_850904
2. 11-epi-Prostaglandin F2alpha:NADP+ 11-oxidoreductase, EC 1.1.1.188
   NADP + 11-epi-PGF2a <-> H+ + NADPH + Prostaglandin D2  (cytosol)
   Genes: NZ_CP004387_1_851884_850904

phenylmercury acetate degradation
1. Hg:NADP+ oxidoreductase, EC 1.16.1.1
   H+ + NADPH + Hg2+ -> NADP + Hg  (cytosol)
   Genes: NZ_CP004387_1_1787953_1789356 or NZ_CP004387_1_428631_429917

L-ascorbate biosynthesis III
1. D-Sorbitol:(acceptor) 1-oxidoreductase, EC 1.1.99.21
   H+ + FAD + Sorbitol -> FADH2 + L-Sorbose  (cytosol)
   Genes: NZ_CP004387_1_2835209_2833578 or NZ_CP004387_1_3623953_3621980

2-keto-L-gulonate biosynthesis
1. D-Sorbitol:(acceptor) 1-oxidoreductase, EC 1.1.99.21
   H+ + FAD + Sorbitol -> FADH2 + L-Sorbose  (cytosol)
   Genes: NZ_CP004387_1_2835209_2833578 or NZ_CP004387_1_3623953_3621980

D-galactose degradation II
1. L-Gulono-1,4-lactone lactonohydrolase, EC 3.1.1.17
   H2O + L-Gulonolactone <-> H+ + Gulonate  (cytosol)

naphthalene degradation (aerobic)
1. salicylaldehyde:NAD+ oxidoreductase, EC 1.2.1.65
   H2O + NAD + Salicylaldehyde <-> 2 H+ + NADH + SALC  (cytosol)
   Genes: NZ_CP004387_1_1605592_1607118 or NZ_CP004387_1_773321_771885

carbaryl degradation
1. salicylaldehyde:NAD+ oxidoreductase, EC 1.2.1.65
   H2O + NAD + Salicylaldehyde <-> 2 H+ + NADH + SALC  (cytosol)
   Genes: NZ_CP004387_1_1605592_1607118 or NZ_CP004387_1_773321_771885

(R,R)-butanediol degradation
1. (R,R)-Butane-2,3-diol:NAD+ oxidoreductase, EC 1.1.1.4, 1.1.1.74
   NAD + BDOH <-> H+ + NADH + ACTN  (cytosol)

(R,R)-butanediol biosynthesis
1. (R,R)-Butane-2,3-diol:NAD+ oxidoreductase, EC 1.1.1.4, 1.1.1.74
   NAD + BDOH <-> H+ + NADH + ACTN  (cytosol)

5-hydroxymethylfurfural degradation
1. 2-Furoate:CoA ligase (AMP-forming), EC 6.2.1.31
   ATP + CoA + 2-Furoate -> PPi + AMP + 2-Furoyl-CoA  (cytosol)
   Genes: NZ_CP004387_1_1498127_1499629

furfural degradation
1. 2-Furoate:CoA ligase (AMP-forming), EC 6.2.1.31
   ATP + CoA + 2-Furoate -> PPi + AMP + 2-Furoyl-CoA  (cytosol)
   Genes: NZ_CP004387_1_1498127_1499629

D-galactonate degradation
1. D-Galactonate hydro-lyase, EC 4.2.1.140, 4.2.1.6
   D-Galactonate -> H2O + 2-Dehydro-3-deoxy-D-galactonate  (cytosol)
   Genes: NZ_CP004387_1_466888_465050

cephalosporin C biosynthesis
1. acetyl-CoA:deacetylcephalosporin-C O-acetyltransferase, EC 2.3.1.175
   Acetyl-CoA + Deacetylcephalosporin C -> CoA + Cephalosporin C  (cytosol)

nicotinate degradation III
1. Methylitaconate delta2-delta3-isomerase, EC 5.3.3.6
   Methylitaconate <-> Dimethylmaleic acid  (cytosol)
   Genes: NZ_CP004387_1_2121821_2120661

gallate biosynthesis
1. 3-Dehydroquinate hydro-lyase, EC 4.2.1.10
   5-Dehydroquinate -> H2O + 3-Dehydroshikimate  (cytosol)

serotonin and melatonin biosynthesis
1. S-Adenosyl-L-homocysteine:N-acetylserotonin O-methyltransferase, EC 2.1.1.4
   S-Adenosyl-L-methionine + N-Acetylserotonin <-> H+ + S-Adenosyl-homocysteine + Melatonin  (cytosol)
   Genes: NZ_CP004387_1_227649_228827
2. S-Adenosyl-L-methionine:N-acetylserotonin O-methyltransferase, EC 2.1.1.4
   S-Adenosyl-L-methionine + 5-Hydroxyindoleacetate <-> H+ + S-Adenosyl-homocysteine + 5-Methoxyindoleacetate  (cytosol)
   Genes: NZ_CP004387_1_227649_228827

biotin biosynthesis from 8-amino-7-oxononanoate II
1. 7,8-Diaminononanoate:carbon-dioxide cyclo-ligase, EC 6.3.3.3
   CO2 + ATP + 7-8-Diaminononanoate -> Phosphate + 3 H+ + ADP + Dethiobiotin  (cytosol)
2. Dethiobiotin:sulfur sulfurtransferase, EC 2.8.1.6
   2 S-Adenosyl-L-methionine + S + Dethiobiotin + 2 Reducedferredoxin -> 2 L-Methionine + BIOT + 2 5'-Deoxyadenosine + 2 Oxidizedferredoxin  (cytosol)
   Genes: NZ_CP004387_1_371953_373014

biotin biosynthesis from 8-amino-7-oxononanoate III
1. 7,8-Diaminononanoate:carbon-dioxide cyclo-ligase, EC 6.3.3.3
   CO2 + ATP + 7-8-Diaminononanoate -> Phosphate + 3 H+ + ADP + Dethiobiotin  (cytosol)
2. Dethiobiotin:sulfur sulfurtransferase, EC 2.8.1.6
   2 S-Adenosyl-L-methionine + S + Dethiobiotin + 2 Reducedferredoxin -> 2 L-Methionine + BIOT + 2 5'-Deoxyadenosine + 2 Oxidizedferredoxin  (cytosol)
   Genes: NZ_CP004387_1_371953_373014

creatinine degradation II
1. N-Methylimidazolidine-2,4-dione amidohydrolase (ATP-hydrolysing), EC 3.5.2.14
   2 H2O + ATP + N-Methylhydantoin -> Phosphate + 2 H+ + ADP + N-Carbamoylsarcosine  (cytosol)
   Genes: NZ_CP004387_1_107694_105736

8-amino-7-oxononanoate biosynthesis III
1. 6-Carboxyhexanoyl-CoA:L-alanine C-carboxyhexanoyltransferase (decarboxylating), EC 2.3.1.47
   H+ + L-Alanine + Pimeloyl-CoA -> CO2 + CoA + 8-Amino-7-oxononanoate  (cytosol)
   Genes: NZ_CP004387_1_373159_374238

8-amino-7-oxononanoate biosynthesis II
1. 6-Carboxyhexanoyl-CoA:L-alanine C-carboxyhexanoyltransferase (decarboxylating), EC 2.3.1.47
   H+ + L-Alanine + Pimeloyl-CoA -> CO2 + CoA + 8-Amino-7-oxononanoate  (cytosol)
   Genes: NZ_CP004387_1_373159_374238

thiamine diphosphate biosynthesis III (Staphylococcus)
1. 2-methyl-4-amino-5-hydroxymethylpyrimidine-diphosphate:4-methyl-5-(2-phosphoethyl)-thiazole 2-methyl-4-aminopyridine-5-methenyltransferase, EC 2.5.1.3
   4-Methyl-5--2-phosphoethyl-thiazole + 4-Amino-2-methyl-5-diphosphomethylpyrimidine -> PPi + Thiamine phosphate  (cytosol)
2. thiamine-phosphate diphosphorylase, EC 2.5.1.3
   H+ + 4-Amino-2-methyl-5-diphosphomethylpyrimidine + 2-(2-Carboxy-4-methylthiazol-5-yl)ethyl phosphate -> PPi + CO2 + Thiamine phosphate  (cytosol)

thiamine diphosphate biosynthesis IV (eukaryotes)
1. 2-methyl-4-amino-5-hydroxymethylpyrimidine-diphosphate:4-methyl-5-(2-phosphoethyl)-thiazole 2-methyl-4-aminopyridine-5-methenyltransferase, EC 2.5.1.3
   4-Methyl-5--2-phosphoethyl-thiazole + 4-Amino-2-methyl-5-diphosphomethylpyrimidine -> PPi + Thiamine phosphate  (cytosol)
2. thiamine-phosphate diphosphorylase, EC 2.5.1.3
   H+ + 4-Amino-2-methyl-5-diphosphomethylpyrimidine + 2-(2-Carboxy-4-methylthiazol-5-yl)ethyl phosphate -> PPi + CO2 + Thiamine phosphate  (cytosol)

galactitol degradation
1. ATP:D-tagatose-6-phosphate 1-phosphotransferase, EC 2.7.1.11
   ATP + D-Tagatose 6-phosphate -> H+ + ADP + D-Tagatose 1,6-biphosphate  (cytosol)

lactose and galactose degradation I
1. ATP:D-tagatose-6-phosphate 1-phosphotransferase, EC 2.7.1.11
   ATP + D-Tagatose 6-phosphate -> H+ + ADP + D-Tagatose 1,6-biphosphate  (cytosol)

fructose degradation
1. ATP:D-tagatose-6-phosphate 1-phosphotransferase, EC 2.7.1.11
   ATP + D-Tagatose 6-phosphate -> H+ + ADP + D-Tagatose 1,6-biphosphate  (cytosol)

N-acetyl-D-galactosamine degradation
1. ATP:D-tagatose-6-phosphate 1-phosphotransferase, EC 2.7.1.11
   ATP + D-Tagatose 6-phosphate -> H+ + ADP + D-Tagatose 1,6-biphosphate  (cytosol)

D-galactosamine and N-acetyl-D-galactosamine degradation
1. ATP:D-tagatose-6-phosphate 1-phosphotransferase, EC 2.7.1.11
   ATP + D-Tagatose 6-phosphate -> H+ + ADP + D-Tagatose 1,6-biphosphate  (cytosol)

fucose degradation
1. ATP:L-fuculose 1-phosphotransferase, EC 2.7.1.51
   ATP + L-Fuculose -> H+ + ADP + L-Fuculose1-phosphate  (cytosol)
   Genes: NZ_CP004387_1_2091154_2089640

indolmycin biosynthesis
1. L-glutamate 5-semialdehyde dehydratase (spontaneous)
   L-Glutamate5-semialdehyde -> H2O + H+ + 1-Pyrroline-5-carboxylate  (cytosol)

CDP-4-dehydro-3,6-dideoxy-D-glucose biosynthesis
1. CDP-4-dehydro-3,6-dideoxy-D-glucose:NAD+ 3-oxydoreductase, EC 1.17.1.1
   H+ + NADH + CDP-4-dehydro-6-deoxy-D-glucose -> H2O + NAD + CDP-4-dehydro-3,6-dideoxy-D-glucose  (cytosol)
2. CDP-4-dehydro-3,6-dideoxy-D-glucose:NADP+ 3-oxydoreductase, EC 1.17.1.1
   H+ + NADPH + CDP-4-dehydro-6-deoxy-D-glucose -> H2O + NADP + CDP-4-dehydro-3,6-dideoxy-D-glucose  (cytosol)

hydroxymethylpyrimidine salvage
1. ATP:4-amino-5-hydroxymethyl-2-methylpyrimidine 5-phosphotransferase, EC 2.7.1.49
   ATP + Toxopyrimidine -> H+ + ADP + 4-Amino-5-phosphomethyl-2-methylpyrimidine  (cytosol)
2. ATP:4-amino-2-methyl-5-phosphomethylpyrimidine phosphotransferase, EC 2.7.4.7
   H+ + ATP + 4-Amino-5-phosphomethyl-2-methylpyrimidine <-> ADP + 4-Amino-2-methyl-5-diphosphomethylpyrimidine  (cytosol)

6-hydroxymethyl-dihydropterin diphosphate biosynthesis II (Methanocaldococcus)
1. 2-amino-4-hydroxy-6-(D-erythro-1,2,3-trihydroxypropyl)-7,8-dihydropteridine glycolaldehyde-lyase, EC 4.1.2.25
   Dihydroneopterin -> Glycolaldehyde + 6-hydroxymethyl dihydropterin  (cytosol)

benzene degradation
1. benzene,NADH:oxygene 1,2-oxidoreductase, EC 1.14.12.3
   H+ + O2 + NADH + Benzene -> NAD + cis-Benzeneglycol  (cytosol)
   Genes: NZ_CP004387_1_2558552_2559778

secologanin and strictosidine biosynthesis
1. 3-alpha(S)-Strictosidine tryptamine-lyase, EC 4.3.3.2
   H2O + H+ + Strictosidine -> Tryptamine + Secologanin  (cytosol)
   Genes: NZ_CP004387_1_2407542_2408573

2-amino-3-carboxymuconate semialdehyde degradation to glutaryl-CoA
1. 2-Aminomuconate semialdehyde:NAD+ 6-oxidoreductase, EC 1.2.1.32
   H2O + NAD + 2-Aminomuconate semialdehyde <-> 3 H+ + NADH + o-Aminomuconate  (cytosol)
   Genes: NZ_CP004387_1_1556280_1557737 or NZ_CP004387_1_1605592_1607118 or NZ_CP004387_1_773321_771885
2. 2-hydroxy-5-methyl-cis,cis-muconic semialdehyde:NAD+ 6-oxidoreductase, EC 1.2.1.32
   H2O + NAD + 2-Hydroxy-5-methyl-cis,cis-muconic semialdehyde <-> 2 H+ + NADH + 2-Hydroxy-5-methyl-cis,cis-muconate  (cytosol)
   Genes: NZ_CP004387_1_1556280_1557737 or NZ_CP004387_1_1605592_1607118 or NZ_CP004387_1_773321_771885

limonene degradation III (to perillate)
1. Perillyl-alcohol:NAD+ oxidoreductase, EC 1.1.1.144
   NAD + Perillyl alcohol <-> H+ + NADH + Perillaldehyde  (cytosol)

2-carboxy-1,4-naphthoquinol biosynthesis
1. O-Succinylbenzoate:CoA ligase (AMP-forming), EC 6.2.1.26
   ATP + CoA + Succinylbenzoate -> PPi + H+ + AMP + Succinylbenzoyl-CoA  (cytosol)
   Genes: NZ_CP004387_1_1498109_1499635 or NZ_CP004387_1_2578865_2577330

mimosine biosynthesis
1. O3-Acetyl-L-serine acetate-lyase (adding 3,4-dihydroxypyridin-1-yl), EC 2.5.1.52
   O-Acetyl-L-serine + 3,4-Dihydroxypyridine <-> 2 H+ + Acetate + 3-(3,4-Dihydroxypyridin-1-yl)-L-alanine  (cytosol)

L-arginine degradation II (AST pathway)
1. N2-succinyl-L-ornithine:2-oxoglutarate 5-aminotransferase, EC 2.6.1.81
   2-Oxoglutarate + N2-Succinyl-L-ornithine <-> L-Glutamate + N-Succinyl-L-glutamate 5-semialdehyde  (cytosol)
   Genes: NZ_CP004387_1_1332490_1331315
2. N-succinyl-L-glutamate 5-semialdehyde:NAD+ oxidoreductase, EC 1.2.1.71
   H2O + NAD + N-Succinyl-L-glutamate 5-semialdehyde <-> 2 H+ + NADH + N-Succinyl-L-glutamate  (cytosol)
   Genes: NZ_CP004387_1_773321_771885

CMP-N-acetylneuraminate biosynthesis I (eukaryotes)
1. phosphoenolpyruvate:N-acetyl-D-mannosamine-6-phosphate C-(1-carboxyvinyl)transferase (phosphate-hydrolysing, 2-carboxy-2-oxoethyl-forming), EC 2.5.1.56, 4.1.3.19
   H2O + H+ + Phosphoenolpyruvate + N-Acetylmannosamine 6-phosphate -> Phosphate + N-Acetylneuraminate 9-phosphate  (cytosol)
   Genes: NZ_CP004387_1_2166989_2168641

Kdo transfer to lipid IVA I
1. CMP-3-deoxy-D-manno-oct-2-ulosonate:lipid IVA 3-deoxy-D-manno-oct-2-ulosonate transferase, EC 2.4.99.12
   CMP-KDO + Lipid IV(A) -> H+ + CMP + KDO-lipid IV(A)  (cytosol)
2. CMP-3-deoxy-D-manno-oct-2-ulosonate:(KDO)-lipid IVA 3-deoxy-D-manno-oct-2-ulosonate transferase, EC 2.4.99.13
   CMP-KDO + KDO-lipid IV(A) -> H+ + CMP + kdo2-lipid iva  (cytosol)

Kdo transfer to lipid IVA (Brucella)
1. CMP-3-deoxy-D-manno-oct-2-ulosonate:lipid IVA 3-deoxy-D-manno-oct-2-ulosonate transferase, EC 2.4.99.12
   CMP-KDO + Lipid IV(A) -> H+ + CMP + KDO-lipid IV(A)  (cytosol)
2. CMP-3-deoxy-D-manno-oct-2-ulosonate:(KDO)-lipid IVA 3-deoxy-D-manno-oct-2-ulosonate transferase, EC 2.4.99.13
   CMP-KDO + KDO-lipid IV(A) -> H+ + CMP + kdo2-lipid iva  (cytosol)

Kdo transfer to lipid IVA (H. pylori)
1. CMP-3-deoxy-D-manno-oct-2-ulosonate:lipid IVA 3-deoxy-D-manno-oct-2-ulosonate transferase, EC 2.4.99.12
   CMP-KDO + Lipid IV(A) -> H+ + CMP + KDO-lipid IV(A)  (cytosol)
2. CMP-3-deoxy-D-manno-oct-2-ulosonate:(KDO)-lipid IVA 3-deoxy-D-manno-oct-2-ulosonate transferase, EC 2.4.99.13
   CMP-KDO + KDO-lipid IV(A) -> H+ + CMP + kdo2-lipid iva  (cytosol)

Kdo transfer to lipid IVA II
1. CMP-3-deoxy-D-manno-oct-2-ulosonate:lipid IVA 3-deoxy-D-manno-oct-2-ulosonate transferase, EC 2.4.99.12
   CMP-KDO + Lipid IV(A) -> H+ + CMP + KDO-lipid IV(A)  (cytosol)

Kdo transfer to lipid IVA (P. putida)
1. CMP-3-deoxy-D-manno-oct-2-ulosonate:lipid IVA 3-deoxy-D-manno-oct-2-ulosonate transferase, EC 2.4.99.12
   CMP-KDO + Lipid IV(A) -> H+ + CMP + KDO-lipid IV(A)  (cytosol)
2. CMP-3-deoxy-D-manno-oct-2-ulosonate:(KDO)-lipid IVA 3-deoxy-D-manno-oct-2-ulosonate transferase, EC 2.4.99.13
   CMP-KDO + KDO-lipid IV(A) -> H+ + CMP + kdo2-lipid iva  (cytosol)

Kdo transfer to lipid IVA (P. gingivalis)
1. CMP-3-deoxy-D-manno-oct-2-ulosonate:lipid IVA 3-deoxy-D-manno-oct-2-ulosonate transferase, EC 2.4.99.12
   CMP-KDO + Lipid IV(A) -> H+ + CMP + KDO-lipid IV(A)  (cytosol)
2. CMP-3-deoxy-D-manno-oct-2-ulosonate:(KDO)-lipid IVA 3-deoxy-D-manno-oct-2-ulosonate transferase, EC 2.4.99.13
   CMP-KDO + KDO-lipid IV(A) -> H+ + CMP + kdo2-lipid iva  (cytosol)

Kdo transfer to lipid IVA (Vibrio cholerae serogroup O1 El Tor)
1. CMP-3-deoxy-D-manno-oct-2-ulosonate:lipid IVA 3-deoxy-D-manno-oct-2-ulosonate transferase, EC 2.4.99.12
   CMP-KDO + Lipid IV(A) -> H+ + CMP + KDO-lipid IV(A)  (cytosol)

Kdo transfer to lipid IVA (generic)
1. CMP-3-deoxy-D-manno-oct-2-ulosonate:lipid IVA 3-deoxy-D-manno-oct-2-ulosonate transferase, EC 2.4.99.12
   CMP-KDO + Lipid IV(A) -> H+ + CMP + KDO-lipid IV(A)  (cytosol)
2. CMP-3-deoxy-D-manno-oct-2-ulosonate:(KDO)-lipid IVA 3-deoxy-D-manno-oct-2-ulosonate transferase, EC 2.4.99.13
   CMP-KDO + KDO-lipid IV(A) -> H+ + CMP + kdo2-lipid iva  (cytosol)

proline to cytochrome bo oxidase electron transfer
1. L-erythro-4-Hydroxyglutamate:NAD+ oxidoreductase, EC 1.2.1.88, 1.5.1.12
   2 H+ + NADH + 4-Hydroxy-L-glutamate <-> H2O + NAD + L-4-Hydroxyglutamatesemialdehyde  (cytosol)
   Genes: NZ_CP004387_1_1605592_1607118 or NZ_CP004387_1_773321_771885
2. proline oxidase, EC 1.5.1.2
   L-Proline + Ubiquinone-8 -> H+ + 1-Pyrroline-5-carboxylate + Ubiquinol-8  (cytosol)

(5R)-carbapenem carboxylate biosynthesis
1. L-erythro-4-Hydroxyglutamate:NAD+ oxidoreductase, EC 1.2.1.88, 1.5.1.12
   2 H+ + NADH + 4-Hydroxy-L-glutamate <-> H2O + NAD + L-4-Hydroxyglutamatesemialdehyde  (cytosol)
   Genes: NZ_CP004387_1_1605592_1607118 or NZ_CP004387_1_773321_771885
2. proline oxidase, EC 1.5.1.2
   L-Proline + Ubiquinone-8 -> H+ + 1-Pyrroline-5-carboxylate + Ubiquinol-8  (cytosol)

adenosylcobinamide-GDP salvage from assorted adenosylcobamides
1. Adenosyl cobinamide phosphate guanyltransferase, EC 2.7.7.62
   GTP + Adenosyl cobinamide phosphate <-> PPi + Adenosylcobinamide-GDP  (cytosol)

p-cumate degradation to 2-hydroxypentadienoate
1. cis-2,3-dihydroxy-2,3-dihydro-p-cumate:NAD+ oxidoreductase, EC 1.3.1.58
   NAD + cis-2,3-Dihydroxy-2,3-dihydro-p-cumate -> H+ + NADH + 2,3-Dihydroxy-p-cumate  (cytosol)

4-toluenesulfonate degradation I
1. 4-(hydroxymethyl)benzenesulfonate:NAD+ oxidoreductase, EC 1.1.1.257
   NAD + 4-Sulfobenzyl alcohol <-> H+ + NADH + 4-Sulfobenzaldehyde  (cytosol)
   Genes: NZ_CP004387_1_773321_771885

benzoyl-CoA degradation II (anaerobic)
1. 3-hydroxypimeloyl-CoA:NAD+ oxidoreductase, EC 1.1.1.259
   NAD + 3-Hydroxypimelyl-CoA <-> H+ + NADH + 3-Ketopimelyl-CoA  (cytosol)

benzoyl-CoA degradation III (anaerobic)
1. 3-hydroxypimeloyl-CoA:NAD+ oxidoreductase, EC 1.1.1.259
   NAD + 3-Hydroxypimelyl-CoA <-> H+ + NADH + 3-Ketopimelyl-CoA  (cytosol)
2. pimeloyl-CoA:NAD+ oxidoreductase, EC 1.3.1.62
   NADH + 6-Carboxyhex-2-enoyl-CoA -> NAD + Pimeloyl-CoA  (cytosol)
   Genes: NZ_CP004387_1_2577265_2576108

4-aminobenzoate biosynthesis II
1. 4-amino-4-deoxychorismate pyruvate-lyase, EC 4.1.3.38
   ADC -> H+ + Pyruvate + ABEE  (cytosol)

L-sorbose degradation
1. D-sorbitol-6-phosphate:NAD 2-oxidoreductase, EC 1.1.1.140
   NAD + Sorbitol 6-phosphate <-> H+ + NADH + D-fructose-6-phosphate  (cytosol)
2. D-Mannitol-1-phosphate:NAD+ 5-oxidoreductase, EC 1.1.1.140
   NAD + D-mannitol-1-phosphate <-> H+ + NADH + 6-O-phosphonato-beta-D-fructofuranose  (cytosol)

D-sorbitol degradation II
1. D-sorbitol-6-phosphate:NAD 2-oxidoreductase, EC 1.1.1.140
   NAD + Sorbitol 6-phosphate <-> H+ + NADH + D-fructose-6-phosphate  (cytosol)
2. D-Mannitol-1-phosphate:NAD+ 5-oxidoreductase, EC 1.1.1.140
   NAD + D-mannitol-1-phosphate <-> H+ + NADH + 6-O-phosphonato-beta-D-fructofuranose  (cytosol)